One subsystem of AGORA 1.03 Megamonas funiformis YIT 11815, a genome-scale metabolic model of Megamonas funiformis YIT 11815: 3 reactions and 5 genes.

- L-cysteinylglycine + H2O -> L-cysteine + Glycine in the cytosol. Alanyl Aminopeptidase (Cys-Gly) (EC 3.4.11.1, 3.4.11.2, 3.4.11.23), encoded by g.27486.CDS.1672 or g.27486.CDS.564 or g.27486.CDS.2270 or g.27486.CDS.305.
- 5-oxoprolinate + ATP + 2 H2O -> ADP + L-glutamate(1-) + H+ + phosphate in the cytosol. 5-Oxoproline Amidohydrolase (ATP-Hydrolysing) (Ir), encoded by g.27486.CDS.1185.
- L-cysteinylglycine + L-glutamate(1-) -> Reduced glutathione + H2O in the cytosol. Gamma-glutamyltransferase, encoded by unknown gene.

Subsystem: Glutathione metabolism